Pathway: Biosynthesis of secondary metabolites - Sedimenticola thiotaurini (part 2 of 2)
KEGG pathway seds01110
Organism: Sedimenticola thiotaurini (Prokaryotes > Bacteria > other Gammaproteobacteria > Sedimenticola)
Genes are placed on KEGG's reference pathway by orthology. The organism may not use every step.

Further reactions
  Glycine <=> Ammonia. Glycine + Tetrahydrofolate + NAD+ <=> 5,10-Methylenetetrahydrofolate + Ammonia + CO2 + NADH + H+ (R01221, EC 1.4.1.27). Catalysed by glycine cleavage system P protein (glycine dehydrogenase) subunit 1: AAY24_13960; glycine cleavage system P protein (glycine dehydrogenase) subunit 2: AAY24_13965; dihydrolipoyl dehydrogenase: AAY24_01100, AAY24_07655, AAY24_15820; glycine cleavage system T protein (aminomethyltransferase): gcvT (AAY24_13950); glycine cleavage system H protein: AAY24_01600, AAY24_13955.
  D-Fructose 6-phosphate <=> D-Mannose 6-phosphate. D-Mannose 6-phosphate <=> D-Fructose 6-phosphate (R00772, EC 5.3.1.8). Catalysed by mannose-1-phosphate guanylyltransferase / mannose-6-phosphate isomerase: cpsB (AAY24_01865).
  D-Mannose 6-phosphate <=> D-Mannose 1-phosphate (R01818, EC 5.4.2.8). Catalysed by phosphomannomutase / phosphoglucomutase: AAY24_11785.
  D-Mannose 1-phosphate <=> GDP-mannose. GTP + D-Mannose 1-phosphate <=> Diphosphate + GDP-mannose (R00885, EC 2.7.7.13). Catalysed by mannose-1-phosphate guanylyltransferase / mannose-6-phosphate isomerase: cpsB.
  Anthraniloyl-CoA <=> 2-Methylquinolin-4-ol. Anthraniloyl-CoA + 2 Malonyl-CoA <=> 2-Methylquinolin-4-ol + 3 CO2 + 3 CoA (R12049, EC 2.3.1.-). Catalysed by acyl carrier protein: AAY24_02045, AAY24_03780, AAY24_04260.
  Indoleglycerol phosphate <=> Indole. Indoleglycerol phosphate <=> Indole + D-Glyceraldehyde 3-phosphate (R02340, EC 4.2.1.20). Catalysed by tryptophan synthase alpha chain: AAY24_06085; tryptophan synthase beta chain: AAY24_06090; tryptophan synthase beta chain: AAY24_15865.
  L-Methionine <=> S-Adenosyl-L-methionine. Orthophosphate + Diphosphate + S-Adenosyl-L-methionine <=> ATP + L-Methionine + H2O (R00177, EC 2.5.1.6). Catalysed by S-adenosylmethionine synthetase: AAY24_09615.
  ADP-glucose <=> Amylose. ADP-glucose + Amylose <=> ADP + Amylose (R02421, EC 2.4.1.21). Catalysed by starch synthase: AAY24_02360.
  dTDP-4-dehydro-beta-L-rhamnose <=> dTDP-L-rhamnose. dTDP-L-rhamnose + NADP+ <=> dTDP-4-dehydro-beta-L-rhamnose + NADPH + H+ (R02777, EC 1.1.1.133). Catalysed by dTDP-4-dehydrorhamnose reductase: AAY24_11320.
  Prephenate <=> L-Arogenate. Oxaloacetate + L-Arogenate <=> L-Aspartate + Prephenate (R01731, EC 2.6.1.57). Catalysed by aromatic-amino-acid transaminase: AAY24_13320.
  Siroheme <=> 12,18-Didecarboxysiroheme. Siroheme <=> 12,18-Didecarboxysiroheme + 2 CO2 (R12000, EC 4.1.1.111). Catalysed by siroheme decarboxylase: AAY24_08970, AAY24_08975, AAY24_08980, AAY24_08985.
  L-Arogenate <=> L-Phenylalanine. L-Arogenate <=> L-Phenylalanine + H2O + CO2 (R00691, EC 4.2.1.51). Catalysed by chorismate mutase / prephenate dehydratase: AAY24_04580.
  L-Glutamate + L-Cysteine => gamma-L-Glutamyl-L-cysteine. ATP + L-Glutamate + L-Cysteine <=> ADP + Orthophosphate + gamma-L-Glutamyl-L-cysteine (R00894, EC 6.3.2.2). Catalysed by glutamate---cysteine ligase: AAY24_00630.
  L-Histidine => Hercynine. L-Histidine + 3 S-Adenosyl-L-methionine + H+ <=> Hercynine + 3 S-Adenosyl-L-homocysteine (R01169, EC 2.1.1.44). Catalysed by L-histidine Nalpha-methyltransferase: AAY24_11105.
  trans,trans-Farnesyl diphosphate <=> di-trans,poly-cis-Undecaprenyl diphosphate. trans,trans-Farnesyl diphosphate + 8 Isopentenyl diphosphate <=> di-trans,poly-cis-Undecaprenyl diphosphate + 8 Diphosphate (R06447, EC 2.5.1.31). Catalysed by undecaprenyl diphosphate synthase: AAY24_01910.
  trans,trans-Farnesyl diphosphate <=> all-trans-Octaprenyl diphosphate. trans,trans-Farnesyl diphosphate + 5 Isopentenyl diphosphate <=> all-trans-Octaprenyl diphosphate + 5 Diphosphate (R09248, EC 2.5.1.90). Catalysed by octaprenyl-diphosphate synthase: AAY24_14805.
  S-Farnesyl protein <=> Protein C-terminal S-farnesyl-L-cysteine. S-Farnesyl protein + H2O <=> Protein C-terminal S-farnesyl-L-cysteine + Peptide (R09845, EC 3.4.24.84). Catalysed by STE24 endopeptidase: AAY24_05260.
  Acetyl-CoA <=> Malonyl-CoA. ATP + Acetyl-CoA + HCO3- <=> ADP + Orthophosphate + Malonyl-CoA (R00742, EC 6.4.1.2). Catalysed by acetyl-CoA carboxylase, biotin carboxylase subunit: AAY24_14210; acetyl-CoA carboxylase carboxyl transferase subunit alpha: AAY24_01970; acetyl-CoA carboxylase carboxyl transferase subunit beta: AAY24_06080.
  Acetate <=> Acetyl-CoA. ATP + Acetate + CoA <=> AMP + Diphosphate + Acetyl-CoA (R00235, EC 6.2.1.1). Catalysed by acetyl-CoA synthetase: AAY24_00300, AAY24_16920, AAY24_17725.
  Propanoyl-CoA + Acetyl-CoA <=> 2-Methylacetoacetyl-CoA. Propanoyl-CoA + Acetyl-CoA <=> CoA + 2-Methylacetoacetyl-CoA (R00927, EC 2.3.1.16). Catalysed by acetyl-CoA acyltransferase: AAY24_02080.
  Acetaldehyde <=> Acetate. Acetaldehyde + NADP+ + H2O <=> Acetate + NADPH + H+ (R00711, EC 1.2.1.-). Catalysed by aldehyde dehydrogenase: AAY24_05085.
  Malonyl-CoA <=> Dodecanoyl-[acyl-carrier protein]. Malonyl-CoA + Acetyl-CoA <=> Dodecanoyl-[acyl-carrier protein] (R11671). Catalysed by 3-oxoacyl-[acyl-carrier protein] reductase: fabG (AAY24_03775); enoyl-[acyl-carrier protein] reductase I: AAY24_07550.
  Pyruvate <=> Phosphoenolpyruvate. ATP + Pyruvate + H2O <=> AMP + Phosphoenolpyruvate + Orthophosphate (R00199, EC 2.7.9.2). Catalysed by pyruvate, water dikinase: AAY24_07650.
  Pyruvate <=> Phosphoenolpyruvate. ATP + Pyruvate <=> ADP + Phosphoenolpyruvate (R00200, EC 2.7.1.40). Catalysed by pyruvate kinase: AAY24_09590.
  Pyruvate <=> Acetyl-CoA. Pyruvate + CoA + NAD+ <=> Acetyl-CoA + CO2 + NADH + H+ (R00209, EC 1.2.1.104). Catalysed by pyruvate dehydrogenase E1 component: aceE (AAY24_01110), aceE (AAY24_15810); dihydrolipoyl dehydrogenase: AAY24_01100, AAY24_07655, AAY24_15820; pyruvate dehydrogenase E2 component (dihydrolipoyllysine-residue acetyltransferase): AAY24_01105, AAY24_15815.
  Pyruvate <=> Acetyl-CoA. 2 Reduced ferredoxin + Acetyl-CoA + CO2 + 2 H+ <=> 2 Oxidized ferredoxin + Pyruvate + CoA (R01196, EC 1.2.7.1, 1.2.7.11). Catalysed by 2-oxoglutarate/2-oxoacid ferredoxin oxidoreductase subunit alpha: AAY24_10100; 2-oxoglutarate/2-oxoacid ferredoxin oxidoreductase subunit beta: AAY24_10105; pyruvate-ferredoxin/flavodoxin oxidoreductase: AAY24_02925, AAY24_15350.
  4-Coumarate <=> 4-Hydroxystyrene. 4-Coumarate <=> 4-Hydroxystyrene + CO2 (R02952, EC 4.1.1.102). Catalysed by flavin prenyltransferase: AAY24_11050.
  Sinapyl alcohol <=> Syringyl lignin (R03919, EC 1.11.1.21). Catalysed by catalase-peroxidase: AAY24_07015.
  L-Tyrosine <=> 3-(4-Hydroxyphenyl)pyruvate. L-Tyrosine + 2-Oxoglutarate <=> 3-(4-Hydroxyphenyl)pyruvate + L-Glutamate (R00734, EC 2.6.1.57, 2.6.1.9). Catalysed by histidinol-phosphate aminotransferase: AAY24_04575, AAY24_15640; aromatic-amino-acid transaminase: AAY24_13320.
  Coniferyl alcohol <=> Guaiacyl lignin (R02596, EC 1.11.1.21). Catalysed by catalase-peroxidase: AAY24_07015.
  4-Coumaryl alcohol <=> p-Hydroxyphenyl lignin (R04007, EC 1.11.1.21). Catalysed by catalase-peroxidase: AAY24_07015.
  Dimethylallyl diphosphate <=> tRNA containing 6-isopentenyladenosine. Dimethylallyl diphosphate + tRNA adenine <=> Diphosphate + tRNA containing 6-isopentenyladenosine (R01122, EC 2.5.1.75). Catalysed by tRNA dimethylallyltransferase: AAY24_05220.
  Dimethylallyl diphosphate <=> 1-Hydroxy-2-methyl-2-butenyl 4-diphosphate. Dimethylallyl diphosphate + 2 Oxidized ferredoxin + H2O <=> 1-Hydroxy-2-methyl-2-butenyl 4-diphosphate + 2 Reduced ferredoxin + 2 H+ (R08210, EC 1.17.7.4). Catalysed by 4-hydroxy-3-methylbut-2-en-1-yl diphosphate reductase: ispH.
  Menaquinone <=> Menaquinol. Menaquinone + H+ + NADH <=> Menaquinol + NAD+ (R02964, EC 1.6.5.2). Catalysed by NAD(P)H dehydrogenase (quinone): AAY24_08045, AAY24_11515.
  Phylloquinol <=> Phylloquinone. Phylloquinone + NADH + H+ <=> Phylloquinol + NAD+ (R03816, EC 1.6.5.2). Catalysed by NAD(P)H dehydrogenase (quinone): AAY24_08045, AAY24_11515.
  L-Valine <=> 3-Methyl-2-oxobutanoic acid. L-Valine + H2O + NAD+ <=> 3-Methyl-2-oxobutanoic acid + Ammonia + NADH + H+ (R01434, EC 1.4.1.9). Catalysed by leucine dehydrogenase: AAY24_05835.
  L-Isoleucine <=> (S)-3-Methyl-2-oxopentanoic acid. L-Isoleucine + NAD+ + H2O <=> (S)-3-Methyl-2-oxopentanoic acid + Ammonia + NADH + H+ (R02196, EC 1.4.1.9). Catalysed by leucine dehydrogenase: AAY24_05835.
  2-Oxoglutarate <=> Succinyl-CoA. 2 Reduced ferredoxin + Succinyl-CoA + CO2 + 2 H+ <=> 2 Oxidized ferredoxin + 2-Oxoglutarate + CoA (R01197, EC 1.2.7.11, 1.2.7.3). Catalysed by 2-oxoglutarate/2-oxoacid ferredoxin oxidoreductase subunit alpha: AAY24_10100; 2-oxoglutarate/2-oxoacid ferredoxin oxidoreductase subunit beta: AAY24_10105.
  2-Oxoglutarate <=> Succinyl-CoA. 2-Oxoglutarate + CoA + NAD+ <=> Succinyl-CoA + CO2 + NADH + H+ (R08549, EC 1.2.1.105). Catalysed by 2-oxoglutarate dehydrogenase E1 component: sucA (AAY24_07930); dihydrolipoyl dehydrogenase: AAY24_01100, AAY24_07655, AAY24_15820; 2-oxoglutarate dehydrogenase E2 component (dihydrolipoamide succinyltransferase): AAY24_07935.
  L-Glutamate <=> 2-Oxoglutarate. 2 L-Glutamate + NADP+ <=> L-Glutamine + 2-Oxoglutarate + NADPH + H+ (R00114, EC 1.4.1.13). Catalysed by glutamate synthase (NADPH) large chain: AAY24_13395; glutamate synthase (NADPH) small chain: gltD (AAY24_13400).
  L-Glutamate <=> L-Glutamyl 5-phosphate. ATP + L-Glutamate <=> ADP + L-Glutamyl 5-phosphate (R00239, EC 2.7.2.11). Catalysed by glutamate 5-kinase: AAY24_14825.
  L-Glutamate <=> N-Acetyl-L-glutamate. Acetyl-CoA + L-Glutamate <=> CoA + N-Acetyl-L-glutamate (R00259, EC 2.3.1.1). Catalysed by glutamate N-acetyltransferase / amino-acid N-acetyltransferase: argJ (AAY24_09375); amino-acid N-acetyltransferase: AAY24_15235.
  N-Acetyl-L-glutamate <=> N-Acetyl-L-glutamate 5-phosphate. ATP + N-Acetyl-L-glutamate <=> ADP + N-Acetyl-L-glutamate 5-phosphate (R02649, EC 2.7.2.8). Catalysed by acetylglutamate kinase: AAY24_11780.
  Links L-2,4-Diaminobutanoate and 1,3-Diaminopropane. L-2,4-Diaminobutanoate <=> 1,3-Diaminopropane + CO2 (R07650, EC 4.1.1.86). Catalysed by L-2,4-diaminobutyrate decarboxylase: AAY24_16010.
  Uroporphyrinogen I <=> Coproporphyrinogen I. Uroporphyrinogen I <=> Coproporphyrinogen I + 4 CO2 (R04972, EC 4.1.1.37). Catalysed by uroporphyrinogen decarboxylase: hemE.
  Heme <=> Heme O. Heme + H2O + trans,trans-Farnesyl diphosphate <=> Heme O + Diphosphate (R07411, EC 2.5.1.141). Catalysed by heme o synthase: AAY24_01550, AAY24_01805.
  Heme O <=> Heme A. Heme O + H2O + 2 Acceptor <=> Heme A + 2 Reduced acceptor (R07412, EC 1.17.99.9). Catalysed by heme a synthase: AAY24_01795.
  Heme <=> Biliverdin-IX-delta. Heme + 3 Reduced acceptor + 3 Oxygen <=> Biliverdin-IX-delta + CO + Fe2+ + 3 Acceptor + 3 H2O (R11816, EC 1.14.99.58). Catalysed by heme oxygenase (biliverdin-IX-beta and delta-forming): AAY24_06780.
  3-Phospho-D-glycerate <=> 3-Phospho-D-glyceroyl phosphate. ATP + 3-Phospho-D-glycerate <=> ADP + 3-Phospho-D-glyceroyl phosphate (R01512, EC 2.7.2.3). Catalysed by phosphoglycerate kinase: AAY24_09595.
  3-Phospho-D-glycerate <=> 3-Phosphonooxypyruvate. 3-Phospho-D-glycerate + NAD+ <=> 3-Phosphonooxypyruvate + NADH + H+ (R01513, EC 1.1.1.95). Catalysed by D-3-phosphoglycerate dehydrogenase / 2-oxoglutarate reductase: AAY24_04585.
  L-Serine <=> Pyruvate. L-Serine <=> Pyruvate + Ammonia (R00220, EC 4.3.1.17, 4.3.1.19). Catalysed by L-serine dehydratase: AAY24_04160; threonine dehydratase: AAY24_13900.
  L-Serine <=> O-Phospho-L-serine. O-Phospho-L-serine + H2O <=> L-Serine + Orthophosphate (R00582, EC 3.1.3.3). Catalysed by phosphoserine phosphatase: AAY24_12060; phosphoserine / homoserine phosphotransferase: thrH.
  O-Phospho-L-serine <=> 3-Phosphonooxypyruvate. O-Phospho-L-serine + 2-Oxoglutarate <=> 3-Phosphonooxypyruvate + L-Glutamate (R04173, EC 2.6.1.52). Catalysed by phosphoserine aminotransferase: AAY24_04590.
  L-Homocysteine <=> L-Methionine. 5-Methyltetrahydrofolate + L-Homocysteine <=> Tetrahydrofolate + L-Methionine (R00946, EC 2.1.1.13). Catalysed by 5-methyltetrahydrofolate--homocysteine methyltransferase: AAY24_13460.
  2-(2'-Methylthio)ethylmalic acid <=> 3-(2'-Methylthio)ethylmalic acid (R08620, EC 4.2.1.170). Catalysed by 3-isopropylmalate/(R)-2-methylmalate dehydratase large subunit: AAY24_06130.
  2-Oxo-5-methylthiopentanoic acid <=> Homomethionine. 2-Oxo-5-methylthiopentanoic acid + L-Amino acid <=> Homomethionine + 2-Oxo acid (R08622, EC 2.6.1.-). Catalysed by branched-chain amino acid aminotransferase: AAY24_11440.
  D-Glycerate <=> 2-Phospho-D-glycerate. D-Glycerate + ATP <=> 2-Phospho-D-glycerate + ADP (R08572, EC 2.7.1.165). Catalysed by glycerate 2-kinase: AAY24_00150.
  2-Phospho-D-glycerate <=> Phosphoenolpyruvate. 2-Phospho-D-glycerate <=> Phosphoenolpyruvate + H2O (R00658, EC 4.2.1.11). Catalysed by enolase 1/2/3: eno (AAY24_07490).
  2-Phospho-D-glycerate <=> 3-Phospho-D-glycerate (R01518, EC 5.4.2.12). Catalysed by 2,3-bisphosphoglycerate-independent phosphoglycerate mutase: AAY24_12785.
  Ammonia <=> L-Glutamine. L-Glutamine + H2O <=> L-Glutamate + Ammonia (R00256, EC 6.3.5.5). Catalysed by carbamoyl-phosphate synthase large subunit: carB; carbamoyl-phosphate synthase small subunit: AAY24_08330.
  L-Proline <=> (S)-1-Pyrroline-5-carboxylate. L-Proline + NAD+ <=> (S)-1-Pyrroline-5-carboxylate + NADH + H+ (R01248, EC 1.5.1.2). Catalysed by pyrroline-5-carboxylate reductase: AAY24_09810.
  L-Proline <=> (S)-1-Pyrroline-5-carboxylate. L-Proline + NADP+ <=> (S)-1-Pyrroline-5-carboxylate + NADPH + H+ (R01251, EC 1.5.1.2). Catalysed by pyrroline-5-carboxylate reductase: AAY24_09810.
  L-Proline <=> (S)-1-Pyrroline-5-carboxylate. L-Proline + Quinone <=> (S)-1-Pyrroline-5-carboxylate + Hydroquinone (R01253, EC 1.5.5.2). Catalysed by RHH-type transcriptional regulator, proline utilization regulon repressor / proline dehydrogenase / delta 1-pyrroline-5-carboxylate dehydrogenase: AAY24_02695.
  ATP + Glycerol <=> ADP + sn-Glycerol 3-phosphate (R00847, EC 2.7.1.30). Catalysed by glycerol kinase: AAY24_04445.
  CDP-diacylglycerol <=> Phosphatidylserine. CDP-diacylglycerol + L-Serine <=> CMP + Phosphatidylserine (R01800, EC 2.7.8.8). Catalysed by CDP-diacylglycerol---serine O-phosphatidyltransferase: AAY24_07980.
  Phosphatidylserine <=> Phosphatidylethanolamine. Phosphatidylserine <=> Phosphatidylethanolamine + CO2 (R02055, EC 4.1.1.65). Catalysed by phosphatidylserine decarboxylase: AAY24_08790.
  Phosphatidate <=> CDP-diacylglycerol. CTP + Phosphatidate <=> Diphosphate + CDP-diacylglycerol (R01799, EC 2.7.7.41). Catalysed by phosphatidate cytidylyltransferase: AAY24_01915.
  Phosphatidate <=> 1-Acyl-sn-glycerol 3-phosphate. Phosphatidate + CoA <=> 1-Acyl-sn-glycerol 3-phosphate + Acyl-CoA (R02241, EC 2.3.1.51). Catalysed by 1-acyl-sn-glycerol-3-phosphate acyltransferase: AAY24_09270, AAY24_12890.
  1,2-Diacyl-sn-glycerol <=> Phosphatidate. ATP + 1,2-Diacyl-sn-glycerol <=> ADP + Phosphatidate (R02240, EC 2.7.1.107). Catalysed by diacylglycerol kinase (ATP): AAY24_13970.
  ADP <=> ATP. ATP + NDP <=> ADP + Nucleoside triphosphate (R00331, EC 2.7.4.6). Catalysed by nucleoside-diphosphate kinase: AAY24_08600.
  L-Glutamate 5-semialdehyde <=> L-Glutamyl 5-phosphate. L-Glutamate 5-semialdehyde + Orthophosphate + NADP+ <=> L-Glutamyl 5-phosphate + NADPH + H+ (R03313, EC 1.2.1.41). Catalysed by glutamate-5-semialdehyde dehydrogenase: AAY24_11835.
  N-Acetyl-L-glutamate 5-semialdehyde <=> N-Acetyl-L-glutamate 5-phosphate. N-Acetyl-L-glutamate 5-semialdehyde + Orthophosphate + NADP+ <=> N-Acetyl-L-glutamate 5-phosphate + NADPH + H+ (R03443, EC 1.2.1.38). Catalysed by N-acetyl-gamma-glutamyl-phosphate reductase: AAY24_11160.
  S-Adenosylmethioninamine + Putrescine <=> Spermidine. S-Adenosylmethioninamine + Putrescine <=> 5'-Methylthioadenosine + Spermidine (R01920, EC 2.5.1.16). Catalysed by spermidine synthase: AAY24_11015.
  sn-Glycerol 3-phosphate <=> Glycerone phosphate. sn-Glycerol 3-phosphate + NAD+ <=> Glycerone phosphate + NADH + H+ (R00842, EC 1.1.1.94). Catalysed by glycerol-3-phosphate dehydrogenase (NAD(P)+): AAY24_12805.
  sn-Glycerol 3-phosphate <=> Glycerone phosphate. sn-Glycerol 3-phosphate + NADP+ <=> Glycerone phosphate + NADPH + H+ (R00844, EC 1.1.1.94). Catalysed by glycerol-3-phosphate dehydrogenase (NAD(P)+): AAY24_12805.
  sn-Glycerol 3-phosphate <=> Glycerone phosphate. sn-Glycerol 3-phosphate + FAD <=> Glycerone phosphate + FADH2 (R00848, EC 1.1.5.3). Catalysed by glycerol-3-phosphate dehydrogenase subunit C: AAY24_01200.
  sn-Glycerol 3-phosphate <=> 1-Acyl-sn-glycerol 3-phosphate. Acyl phosphate + sn-Glycerol 3-phosphate <=> 1-Acyl-sn-glycerol 3-phosphate + Orthophosphate (R12241, EC 2.3.1.275). Catalysed by acyl phosphate:glycerol-3-phosphate acyltransferase: AAY24_15430.
  D-Ribulose 5-phosphate <=> D-Xylulose 5-phosphate (R01529, EC 5.1.3.1). Catalysed by ribulose-phosphate 3-epimerase: AAY24_13685.
  2-Polyprenyl-6-methoxy-1,4-benzoquinone <=> 2-Polyprenyl-3-methyl-6-methoxy-1,4-benzoquinone. 2-Polyprenyl-6-methoxy-1,4-benzoquinone + S-Adenosyl-L-methionine <=> 2-Polyprenyl-3-methyl-6-methoxy-1,4-benzoquinone + S-Adenosyl-L-homocysteine (R08774). Catalysed by demethylmenaquinone methyltransferase / 2-methoxy-6-polyprenyl-1,4-benzoquinol methylase: AAY24_12730.
  D-Fructose 6-phosphate <=> D-Fructose 1,6-bisphosphate. ATP + D-Fructose 6-phosphate <=> ADP + D-Fructose 1,6-bisphosphate (R00756, EC 2.7.1.11). Catalysed by ATP-dependent phosphofructokinase / diphosphate-dependent phosphofructokinase: AAY24_11900, AAY24_12760.
  D-Fructose 1,6-bisphosphate <=> Glycerone phosphate + D-Glyceraldehyde 3-phosphate (R01068, EC 4.1.2.13). Catalysed by fructose-bisphosphate aldolase, class I: AAY24_04715; fructose-bisphosphate aldolase, class II: AAY24_09585.
  D-Glyceraldehyde 3-phosphate <=> Glycerone phosphate (R01015, EC 5.3.1.1). Catalysed by triosephosphate isomerase (TIM): AAY24_08290.
  D-Glyceraldehyde 3-phosphate <=> 3-Phospho-D-glyceroyl phosphate. D-Glyceraldehyde 3-phosphate + Orthophosphate + NAD+ <=> 3-Phospho-D-glyceroyl phosphate + NADH + H+ (R01061, EC 1.2.1.12). Catalysed by glyceraldehyde 3-phosphate dehydrogenase (phosphorylating): AAY24_09600, AAY24_10885.
  D-Glyceraldehyde 3-phosphate + D-Fructose 6-phosphate <=> D-Erythrose 4-phosphate + D-Xylulose 5-phosphate. D-Fructose 6-phosphate + D-Glyceraldehyde 3-phosphate <=> D-Erythrose 4-phosphate + D-Xylulose 5-phosphate (R01067, EC 2.2.1.1). Catalysed by transketolase: AAY24_09605.
  D-Glyceraldehyde 3-phosphate + Sedoheptulose 7-phosphate <=> D-Xylulose 5-phosphate + D-Ribose 5-phosphate. Sedoheptulose 7-phosphate + D-Glyceraldehyde 3-phosphate <=> D-Ribose 5-phosphate + D-Xylulose 5-phosphate (R01641, EC 2.2.1.1). Catalysed by transketolase: AAY24_09605.
  D-Ribose 5-phosphate <=> 5-Phospho-alpha-D-ribose 1-diphosphate. ATP + D-Ribose 5-phosphate <=> AMP + 5-Phospho-alpha-D-ribose 1-diphosphate (R01049, EC 2.7.6.1). Catalysed by ribose-phosphate pyrophosphokinase: AAY24_14375.
  D-Ribose 5-phosphate <=> D-Ribulose 5-phosphate (R01056, EC 5.3.1.6). Catalysed by ribose 5-phosphate isomerase A: AAY24_13895.
  D-Fructose 6-phosphate <=> D-Fructose 1,6-bisphosphate. Diphosphate + D-Fructose 6-phosphate <=> Orthophosphate + D-Fructose 1,6-bisphosphate (R00764, EC 2.7.1.90). Catalysed by ATP-dependent phosphofructokinase / diphosphate-dependent phosphofructokinase: AAY24_11900, AAY24_12760.
  L-2-Aminoadipate <=> 2-Oxoadipate. L-2-Aminoadipate + 2-Oxoglutarate <=> 2-Oxoadipate + L-Glutamate (R01939, EC 2.6.1.39). Catalysed by 2-aminoadipate transaminase: AAY24_02170.
  2-Oxoadipate <=> Glutaryl-CoA. 2-Oxoadipate + CoA + NAD+ <=> Glutaryl-CoA + CO2 + NADH + H+ (R01933, EC 1.2.1.-). Catalysed by dihydrolipoyl dehydrogenase: AAY24_01100, AAY24_07655, AAY24_15820; 2-oxoglutarate dehydrogenase E2 component (dihydrolipoamide succinyltransferase): AAY24_07935.
  Glutaryl-CoA <=> Crotonoyl-CoA. Glutaryl-CoA + Electron-transferring flavoprotein <=> Crotonoyl-CoA + Reduced electron-transferring flavoprotein + CO2 (R02488, EC 1.3.8.6). Catalysed by glutaryl-CoA dehydrogenase: AAY24_09980.
  Indole <=> L-Tryptophan. L-Serine + Indole <=> L-Tryptophan + H2O (R00674, EC 4.2.1.20). Catalysed by tryptophan synthase alpha chain: AAY24_06085; tryptophan synthase beta chain: AAY24_06090; tryptophan synthase beta chain: AAY24_15865.
  Urea-1-carboxylate <=> CO2. Urea-1-carboxylate + H2O <=> 2 CO2 + 2 Ammonia (R00005, EC 3.5.1.54). Catalysed by allophanate hydrolase: AAY24_17825.
  L-Arginine <=> Agmatine. L-Arginine <=> Agmatine + CO2 (R00566, EC 4.1.1.19). Catalysed by arginine decarboxylase: AAY24_11945.
  Agmatine <=> Putrescine. Agmatine + H2O <=> Putrescine + Urea (R01157, EC 3.5.3.11). Catalysed by agmatinase: AAY24_10005.
  Agmatine <=> N1-[(S)-3-amino-3-carboxypropyl]agmatine. N1-[(S)-3-amino-3-carboxypropyl]agmatine + NADP+ + H2O <=> Agmatine + L-Aspartate 4-semialdehyde + NADPH + H+ (R13291, EC 1.5.1.55). Catalysed by carboxyaminopropylagmatine dehydrogenase: AAY24_13860.
  N1-[(S)-3-amino-3-carboxypropyl]agmatine <=> N1-(3-Aminopropyl)agmatine. N1-[(S)-3-amino-3-carboxypropyl]agmatine <=> N1-(3-Aminopropyl)agmatine + CO2 (R13284, EC 4.1.1.127). Catalysed by carboxyaminopropylagmatine decarboxylase: AAY24_13855.
  Propanoyl-CoA <=> (S)-Methylmalonyl-CoA. ATP + Propanoyl-CoA + HCO3- <=> ADP + Orthophosphate + (S)-Methylmalonyl-CoA (R01859, EC 6.4.1.3). Catalysed by propionyl-CoA carboxylase alpha subunit: AAY24_13540; propionyl-CoA carboxylase beta subunit: AAY24_13535.
  Prephenate <=> 3-(4-Hydroxyphenyl)pyruvate. Prephenate + NAD+ <=> 3-(4-Hydroxyphenyl)pyruvate + CO2 + NADH + H+ (R01728, EC 1.3.1.12). Catalysed by prephenate dehydrogenase: AAY24_04570; chorismate mutase / prephenate dehydrogenase: AAY24_13490.
  Isocitrate <=> Oxalosuccinate. Isocitrate + NADP+ <=> Oxalosuccinate + NADPH + H+ (R01899, EC 1.1.1.42). Catalysed by isocitrate dehydrogenase: AAY24_04970.
  Oxalosuccinate <=> 2-Oxoglutarate. Oxalosuccinate <=> 2-Oxoglutarate + CO2 (R00268, EC 1.1.1.42). Catalysed by isocitrate dehydrogenase: AAY24_04970.
  (S)-Malate <=> Fumarate. (S)-Malate <=> Fumarate + H2O (R01082, EC 4.2.1.2). Catalysed by fumarate hydratase, class I: AAY24_07950; fumarate hydratase, class II: aspA (AAY24_06630).
  D-Glucose 1-phosphate <=> alpha-D-Glucose 6-phosphate (R00959, EC 5.4.2.2). Catalysed by phosphomannomutase / phosphoglucomutase: AAY24_11785.
  D-Glucose 1-phosphate <=> D-Glucose 6-phosphate (R08639, EC 5.4.2.2). Catalysed by phosphomannomutase / phosphoglucomutase: AAY24_11785.
  1D-myo-Inositol 3-phosphate <=> myo-Inositol. 1D-myo-Inositol 3-phosphate + H2O <=> myo-Inositol + Orthophosphate (R01187, EC 3.1.3.25). Catalysed by myo-inositol-1(or 4)-monophosphatase: AAY24_08665, AAY24_15545.
  L-Homoserine <=> O-Succinyl-L-homoserine. Succinyl-CoA + L-Homoserine <=> CoA + O-Succinyl-L-homoserine (R01777, EC 2.3.1.46). Catalysed by homoserine O-succinyltransferase/O-acetyltransferase: AAY24_14040.
  Succinate <=> Succinyl-CoA. ATP + Succinate + CoA <=> ADP + Orthophosphate + Succinyl-CoA (R00405, EC 6.2.1.5). Catalysed by succinyl-CoA synthetase alpha subunit: AAY24_09310; succinyl-CoA synthetase beta subunit: sucC (AAY24_09315).
  Succinate <=> Fumarate. Quinone + Succinate <=> Hydroquinone + Fumarate (R02164, EC 1.3.5.1). Catalysed by succinate dehydrogenase flavoprotein subunit: sdhA (AAY24_04070); succinate dehydrogenase iron-sulfur subunit: sdhB (AAY24_04065); succinate dehydrogenase cytochrome b subunit: AAY24_04080; succinate dehydrogenase membrane anchor subunit: AAY24_04075.
  Succinate <=> Succinyl-CoA. Succinyl-CoA + Acetate <=> Acetyl-CoA + Succinate (R10343, EC 2.8.3.18). Catalysed by succinyl-CoA:acetate CoA-transferase: AAY24_08530.
  L-Threonine <=> 2-Oxobutanoate. L-Threonine <=> 2-Oxobutanoate + Ammonia (R00996, EC 4.3.1.19). Catalysed by threonine dehydratase: AAY24_13900.
  Fe-coproporphyrin III <=> Coproporphyrin III. Fe-coproporphyrin III + 2 H+ <=> Coproporphyrin III + Fe2+ (R11329, EC 4.99.1.9). Catalysed by protoporphyrin/coproporphyrin ferrochelatase: hemH.
  Aminofructose 6-phosphate <=> Iminoerythrose 4-phosphate. Aminofructose 6-phosphate + D-Ribose 5-phosphate <=> Iminoerythrose 4-phosphate + Sedoheptulose 7-phosphate (R06590, EC 2.2.1.1). Catalysed by transketolase: AAY24_09605.
  AMP <=> ADP. ATP + AMP <=> 2 ADP (R00127, EC 2.7.4.3). Catalysed by adenylate kinase: AAY24_07635.
  IMP <=> 1-(5'-Phosphoribosyl)-5-formamido-4-imidazolecarboxamide. IMP + H2O <=> 1-(5'-Phosphoribosyl)-5-formamido-4-imidazolecarboxamide (R01127, EC 3.5.4.10). Catalysed by phosphoribosylaminoimidazolecarboxamide formyltransferase / IMP cyclohydrolase: purH (AAY24_14185).
  IMP <=> Xanthosine 5'-phosphate. IMP + NAD+ + H2O <=> Xanthosine 5'-phosphate + NADH + H+ (R01130, EC 1.1.1.205). Catalysed by IMP dehydrogenase: AAY24_08550.
  Xanthosine 5'-phosphate <=> Xanthosine. Xanthosine 5'-phosphate + H2O <=> Xanthosine + Orthophosphate (R02719, EC 3.1.3.5). Catalysed by 5'/3'-nucleotidase: AAY24_07450.
  Xanthosine <=> Xanthine. Xanthosine + Orthophosphate <=> Xanthine + alpha-D-Ribose 1-phosphate (R02297, EC 2.4.2.1). Catalysed by purine/pyrimidine-nucleoside phosphorylase: AAY24_09905.
  L-Asparagine <=> L-Aspartate. L-Asparagine + H2O <=> L-Aspartate + Ammonia (R00485, EC 3.5.1.1). Catalysed by L-asparaginase: AAY24_05850.
  Sulfate <=> Adenylyl sulfate. ATP + Sulfate <=> Diphosphate + Adenylyl sulfate (R00529, EC 2.7.7.4). Catalysed by sulfate adenylyltransferase: AAY24_05350.
  L-Asparagine <=> L-Aspartate. ATP + L-Aspartate + L-Glutamine + H2O <=> AMP + Diphosphate + L-Asparagine + L-Glutamate (R00578, EC 6.3.5.4). Catalysed by asparagine synthase (glutamine-hydrolysing): AAY24_00675, AAY24_04305, AAY24_04340, AAY24_15765, AAY24_18050.
  N-Acetylornithine <=> L-Ornithine. N-Acetylornithine + H2O <=> Acetate + L-Ornithine (R00669, EC 3.5.1.16). Catalysed by acetylornithine deacetylase: AAY24_10040, AAY24_15255.
  Ethanol <=> Acetaldehyde. Ethanol + NAD+ <=> Acetaldehyde + NADH + H+ (R00754, EC 1.1.1.1, 1.1.1.71). Catalysed by alcohol dehydrogenase: AAY24_03085.
  5-Phosphoribosylamine <=> 5-Phospho-alpha-D-ribose 1-diphosphate. 5-Phosphoribosylamine + Diphosphate + L-Glutamate <=> L-Glutamine + 5-Phospho-alpha-D-ribose 1-diphosphate + H2O (R01072, EC 2.4.2.14). Catalysed by amidophosphoribosyltransferase: AAY24_06060.
  L-Leucine <=> 4-Methyl-2-oxopentanoate. L-Leucine + H2O + NAD+ <=> 4-Methyl-2-oxopentanoate + Ammonia + NADH + H+ (R01088, EC 1.4.1.9). Catalysed by leucine dehydrogenase: AAY24_05835.
  L-Leucine <=> 4-Methyl-2-oxopentanoate. L-Leucine + 2-Oxoglutarate <=> 4-Methyl-2-oxopentanoate + L-Glutamate (R01090, EC 2.6.1.42). Catalysed by branched-chain amino acid aminotransferase: AAY24_11440.
  Butanoyl-CoA <=> Crotonoyl-CoA. Butanoyl-CoA + FAD <=> FADH2 + Crotonoyl-CoA (R01175, EC 1.3.8.1). Catalysed by butyryl-CoA dehydrogenase: AAY24_02535.
  N-Acetylornithine <=> N-Acetyl-L-glutamate 5-semialdehyde. N-Acetylornithine + 2-Oxoglutarate <=> N-Acetyl-L-glutamate 5-semialdehyde + L-Glutamate (R02283, EC 2.6.1.11). Catalysed by acetylornithine/N-succinyldiaminopimelate aminotransferase: AAY24_09495.
  (S)-3-Hydroxybutanoyl-CoA <=> Crotonoyl-CoA. (S)-3-Hydroxybutanoyl-CoA <=> Crotonoyl-CoA + H2O (R03026, EC 4.2.1.150, 4.2.1.17). Catalysed by enoyl-CoA hydratase: AAY24_10205; short-chain-enoyl-CoA hydratase: AAY24_02505.
  (S)-2-Methylbutanoyl-CoA <=> 2-Methylbut-2-enoyl-CoA. (S)-2-Methylbutanoyl-CoA + Acceptor <=> 2-Methylbut-2-enoyl-CoA + Reduced acceptor (R03172, EC 1.3.8.1). Catalysed by butyryl-CoA dehydrogenase: AAY24_02535.
  Links (S)-2-Methylbutanoyl-CoA and CoA. (S)-2-Methylbutanoyl-CoA + Enzyme N6-(dihydrolipoyl)lysine <=> CoA + [Dihydrolipoyllysine-residue (2-methylpropanoyl)transferase] S-(2-methylbutanoyl)dihydrolipoyllysine (R03174, EC 2.3.1.168). Catalysed by 2-oxoisovalerate dehydrogenase E2 component (dihydrolipoyl transacylase): AAY24_01450.
  5-Phosphoribosylamine <=> 5'-Phosphoribosylglycinamide. ATP + 5-Phosphoribosylamine + Glycine <=> ADP + Orthophosphate + 5'-Phosphoribosylglycinamide (R04144, EC 6.3.4.13). Catalysed by phosphoribosylamine---glycine ligase: AAY24_14175.
  5'-Phosphoribosylglycinamide <=> 5'-Phosphoribosyl-N-formylglycinamide. 10-Formyltetrahydrofolate + 5'-Phosphoribosylglycinamide <=> Tetrahydrofolate + 5'-Phosphoribosyl-N-formylglycinamide (R04325, EC 2.1.2.2). Catalysed by phosphoribosylglycinamide formyltransferase 1: AAY24_08070.
  5'-Phosphoribosyl-N-formylglycinamide <=> 2-(Formamido)-N1-(5'-phosphoribosyl)acetamidine. ATP + 5'-Phosphoribosyl-N-formylglycinamide + L-Glutamine + H2O <=> ADP + Orthophosphate + 2-(Formamido)-N1-(5'-phosphoribosyl)acetamidine + L-Glutamate (R04463, EC 6.3.5.3). Catalysed by phosphoribosylformylglycinamidine synthase: AAY24_16150.
  2-(Formamido)-N1-(5'-phosphoribosyl)acetamidine <=> Aminoimidazole ribotide. ATP + 2-(Formamido)-N1-(5'-phosphoribosyl)acetamidine <=> ADP + Orthophosphate + Aminoimidazole ribotide (R04208, EC 6.3.3.1). Catalysed by phosphoribosylformylglycinamidine cyclo-ligase: AAY24_08065.
  5-Carboxyamino-1-(5-phospho-D-ribosyl)imidazole <=> 1-(5-Phospho-D-ribosyl)-5-amino-4-imidazolecarboxylate (R07405, EC 5.4.99.18). Catalysed by 5-(carboxyamino)imidazole ribonucleotide mutase: AAY24_12535.
  1-(5-Phospho-D-ribosyl)-5-amino-4-imidazolecarboxylate <=> 1-(5'-Phosphoribosyl)-5-amino-4-(N-succinocarboxamide)-imidazole. ATP + 1-(5-Phospho-D-ribosyl)-5-amino-4-imidazolecarboxylate + L-Aspartate <=> ADP + Orthophosphate + 1-(5'-Phosphoribosyl)-5-amino-4-(N-succinocarboxamide)-imidazole (R04591, EC 6.3.2.6). Catalysed by phosphoribosylaminoimidazole-succinocarboxamide synthase: AAY24_09530.
  1-(5'-Phosphoribosyl)-5-amino-4-(N-succinocarboxamide)-imidazole <=> 1-(5'-Phosphoribosyl)-5-amino-4-imidazolecarboxamide. 1-(5'-Phosphoribosyl)-5-amino-4-(N-succinocarboxamide)-imidazole <=> Fumarate + 1-(5'-Phosphoribosyl)-5-amino-4-imidazolecarboxamide (R04559, EC 4.3.2.2). Catalysed by adenylosuccinate lyase: AAY24_04675.
  1-(5'-Phosphoribosyl)-5-amino-4-imidazolecarboxamide <=> 1-(5'-Phosphoribosyl)-5-formamido-4-imidazolecarboxamide. 10-Formyltetrahydrofolate + 1-(5'-Phosphoribosyl)-5-amino-4-imidazolecarboxamide <=> Tetrahydrofolate + 1-(5'-Phosphoribosyl)-5-formamido-4-imidazolecarboxamide (R04560, EC 2.1.2.3). Catalysed by phosphoribosylaminoimidazolecarboxamide formyltransferase / IMP cyclohydrolase: purH.
  (2S,3S)-3-Hydroxy-2-methylbutanoyl-CoA <=> 2-Methylbut-2-enoyl-CoA. (2S,3S)-3-Hydroxy-2-methylbutanoyl-CoA <=> 2-Methylbut-2-enoyl-CoA + H2O (R04204, EC 4.2.1.17). Catalysed by enoyl-CoA hydratase: AAY24_10205.
  2-Octaprenyl-6-methoxy-1,4-benzoquinone <=> 2-Octaprenyl-3-methyl-6-methoxy-1,4-benzoquinone. 2-Octaprenyl-6-methoxy-1,4-benzoquinone + S-Adenosyl-L-methionine <=> 2-Octaprenyl-3-methyl-6-methoxy-1,4-benzoquinone + S-Adenosyl-L-homocysteine (R04990). Catalysed by demethylmenaquinone methyltransferase / 2-methoxy-6-polyprenyl-1,4-benzoquinol methylase: AAY24_12730.
  2-Octaprenyl-3-methyl-5-hydroxy-6-methoxy-1,4-benzoquinone <=> Ubiquinone-8. 2-Octaprenyl-3-methyl-5-hydroxy-6-methoxy-1,4-benzoquinone + S-Adenosyl-L-methionine <=> Ubiquinone-8 + S-Adenosyl-L-homocysteine (R05614, EC 2.1.1.64). Catalysed by 2-polyprenyl-6-hydroxyphenyl methylase / 3-demethylubiquinone-9 3-methyltransferase: AAY24_04615.
  Dihydro-heme d1 <=> Heme d1. Dihydro-heme d1 + Acceptor <=> Heme d1 + Reduced acceptor (R12698). Catalysed by dihydro-heme d1 dehydrogenase: AAY24_08995.
  (S)-3-Methyl-2-oxopentanoic acid + Enzyme N6-(lipoyl)lysine <=> [Dihydrolipoyllysine-residue (2-methylpropanoyl)transferase] S-(2-methylbutanoyl)dihydrolipoyllysine + CO2 (R04225, EC 1.2.4.4). Catalysed by 2-oxoisovalerate dehydrogenase E1 component subunit alpha: AAY24_01460; 2-oxoisovalerate dehydrogenase E1 component subunit beta: AAY24_01455; 2-oxoisovalerate dehydrogenase E1 component: AAY24_14005.
  Enzyme N6-(dihydrolipoyl)lysine + NAD+ <=> Enzyme N6-(lipoyl)lysine + NADH + H+ (R07618, EC 1.8.1.4). Catalysed by dihydrolipoyl dehydrogenase: AAY24_01100, AAY24_07655, AAY24_15820.

Other genes on the map
  AAY24_03765: phosphate acyltransferase [K03621; EC 2.3.1.274]
  AAY24_03605: acyltransferase [K12251; EC 3.5.1.53]
  AAY24_07405: sterol-binding protein [K24843]

Modules complete in this genome
  Lysine biosynthesis, DAP aminotransferase pathway, aspartate => lysine (M00527)
  Valine/isoleucine biosynthesis, pyruvate => valine / 2-oxobutanoate => isoleucine (M00019)
  Cysteine biosynthesis, serine => cysteine (M00021)
  Shikimate pathway, phosphoenolpyruvate + erythrose-4P => chorismate (M00022)
  Tryptophan biosynthesis, chorismate => tryptophan (M00023)
  Phenylalanine biosynthesis, chorismate => phenylpyruvate => phenylalanine (M00024)
  C10-C20 isoprenoid biosynthesis, bacteria (M00364)
  Histidine biosynthesis, PRPP => histidine (M00026)
  Glyoxylate cycle (M00012)
  Threonine biosynthesis, aspartate => homoserine => threonine (M00018)
  Heme biosynthesis, plants and bacteria, glutamate => heme (M00121)
  Leucine biosynthesis, 2-oxoisovalerate => 2-oxoisocaproate (M00432)
  Siroheme biosynthesis, glutamyl-tRNA => siroheme (M00846)
  Ubiquinone biosynthesis, O2-independent, prokaryotes, chorismate (+ polyprenyl-PP) => ubiquinol (M00989)
